Pathway: Biosynthesis of cofactors - Caldivirga maquilingensis
KEGG pathway cma01240
Organism: Caldivirga maquilingensis (Prokaryotes > Archaea > Thermoproteota > Caldivirga)
The steps and any description are KEGG's general ones. This genome's genes are matched to them by orthology.
Class: Pathway map

[Coenzyme A biosynthesis, archaea, 2-oxoisovalerate => 4-phosphopantoate => CoA (module M00914, complete in this genome)]
(1) 3-Methyl-2-oxobutanoic acid => 2-Dehydropantoate. 5,10-Methylenetetrahydrofolate + 3-Methyl-2-oxobutanoic acid + H2O <=> Tetrahydrofolate + 2-Dehydropantoate (R01226, EC 2.1.2.11). Catalysed by 3-methyl-2-oxobutanoate hydroxymethyltransferase: Cmaq_1782.
(2) 2-Dehydropantoate => (R)-Pantoate. (R)-Pantoate + NADP+ <=> 2-Dehydropantoate + NADPH + H+ (R02472, EC 1.1.1.169). Catalysed by 2-dehydropantoate 2-reductase: Cmaq_1786.
(3) (R)-Pantoate => (R)-4-Phosphopantoate. ATP + (R)-Pantoate <=> ADP + (R)-4-Phosphopantoate (R09378, EC 2.7.1.169). Catalysed by pantoate kinase: Cmaq_1785.
(4) (R)-4-Phosphopantoate => D-4'-Phosphopantothenate. ATP + (R)-4-Phosphopantoate + beta-Alanine <=> AMP + Diphosphate + D-4'-Phosphopantothenate (R09379, EC 6.3.2.36). Catalysed by 4-phosphopantoate---beta-alanine ligase: Cmaq_1781.
(5) D-4'-Phosphopantothenate => (R)-4'-Phosphopantothenoyl-L-cysteine. CTP + D-4'-Phosphopantothenate + L-Cysteine <=> CMP + Diphosphate + (R)-4'-Phosphopantothenoyl-L-cysteine (R04231, EC 6.3.2.5). Catalysed by phosphopantothenoylcysteine decarboxylase / phosphopantothenate---cysteine ligase: Cmaq_1701.
(6) (R)-4'-Phosphopantothenoyl-L-cysteine => Pantetheine 4'-phosphate. (R)-4'-Phosphopantothenoyl-L-cysteine <=> Pantetheine 4'-phosphate + CO2 (R03269, EC 4.1.1.36). Catalysed by phosphopantothenoylcysteine decarboxylase / phosphopantothenate---cysteine ligase: Cmaq_1701.
(7) Pantetheine 4'-phosphate => Dephospho-CoA. ATP + Pantetheine 4'-phosphate <=> Diphosphate + Dephospho-CoA (R03035, EC 2.7.7.3). Catalysed by pantetheine-phosphate adenylyltransferase: Cmaq_1528.
(8) Dephospho-CoA => CoA. GTP + Dephospho-CoA <=> GDP + CoA (R12608, EC 2.7.1.237). Catalysed by GTP-dependent dephospho-CoA kinase: Cmaq_1963.

[De novo pyrimidine biosynthesis, glutamine (+ PRPP) => UMP (module M00051, complete in this genome)]
(1) L-Glutamine => Carbamoyl phosphate. 2 ATP + L-Glutamine + HCO3- + H2O <=> 2 ADP + Orthophosphate + L-Glutamate + Carbamoyl phosphate (R00575, EC 6.3.5.5). Catalysed by carbamoyl-phosphate synthase large subunit: Cmaq_1296; carbamoyl-phosphate synthase small subunit: Cmaq_1295.
(2) Carbamoyl phosphate => N-Carbamoyl-L-aspartate. Carbamoyl phosphate + L-Aspartate <=> Orthophosphate + N-Carbamoyl-L-aspartate (R01397, EC 2.1.3.2). Catalysed by aspartate carbamoyltransferase catalytic subunit: Cmaq_1681; aspartate carbamoyltransferase regulatory subunit: Cmaq_0566.
(3) N-Carbamoyl-L-aspartate => (S)-Dihydroorotate. (S)-Dihydroorotate + H2O <=> N-Carbamoyl-L-aspartate (R01993, EC 3.5.2.3). Catalysed by dihydroorotase: Cmaq_0784.
(4) (S)-Dihydroorotate => Orotate. (S)-Dihydroorotate + Quinone <=> Orotate + Hydroquinone (R01868, EC 1.3.5.2). Catalysed by dihydroorotate dehydrogenase: Cmaq_0564.
(5) Orotate + 5-Phospho-alpha-D-ribose 1-diphosphate => Orotidine 5'-phosphate. Orotidine 5'-phosphate + Diphosphate <=> Orotate + 5-Phospho-alpha-D-ribose 1-diphosphate (R01870, EC 2.4.2.10). Catalysed by orotate phosphoribosyltransferase: Cmaq_0565.
(6) Orotidine 5'-phosphate => UMP. Orotidine 5'-phosphate <=> UMP + CO2 (R00965, EC 4.1.1.23). Catalysed by orotidine-5'-phosphate decarboxylase: Cmaq_0753.

[Pyrimidine ribonucleotide biosynthesis, UMP => UDP/UTP,CDP/CTP (module M00052, complete in this genome)]
(1) UMP <=> UDP. ATP + UMP <=> ADP + UDP (R00158, EC 2.7.4.22). Catalysed by uridylate kinase: Cmaq_0629.
(2) UDP <=> UTP. ATP + UDP <=> ADP + UTP (R00156, EC 2.7.4.6). Catalysed by nucleoside-diphosphate kinase: Cmaq_0429.
(3) UTP => CTP. ATP + UTP + Ammonia <=> ADP + Orthophosphate + CTP (R00571, EC 6.3.4.2). Catalysed by CTP synthase: Cmaq_0333. Alternatively: ATP + UTP + L-Glutamine + H2O <=> ADP + Orthophosphate + CTP + L-Glutamate (R00573, EC 6.3.4.2). Catalysed by CTP synthase: Cmaq_0333.
(4) CTP <=> CDP. ATP + CDP <=> ADP + CTP (R00570, EC 2.7.4.6). Catalysed by nucleoside-diphosphate kinase: Cmaq_0429.

[Adenine ribonucleotide biosynthesis, IMP => ADP,ATP (module M00049, complete in this genome)]
(1) IMP => N6-(1,2-Dicarboxyethyl)-AMP. GTP + IMP + L-Aspartate <=> GDP + Orthophosphate + N6-(1,2-Dicarboxyethyl)-AMP (R01135, EC 6.3.4.4). Catalysed by adenylosuccinate synthase: Cmaq_0019.
(2) N6-(1,2-Dicarboxyethyl)-AMP => AMP. N6-(1,2-Dicarboxyethyl)-AMP <=> Fumarate + AMP (R01083, EC 4.3.2.2). Catalysed by adenylosuccinate lyase: Cmaq_0020.
(3) AMP => ADP. ATP + AMP <=> 2 ADP (R00127, EC 2.7.4.3). Catalysed by adenylate kinase: Cmaq_0378, Cmaq_1895; adenylate kinase: Cmaq_1290.
(4) ADP => ATP. ATP + NDP <=> ADP + Nucleoside triphosphate (R00331, EC 2.7.4.6). Catalysed by nucleoside-diphosphate kinase: Cmaq_0429.

[Siroheme biosynthesis, glutamyl-tRNA => siroheme (module M00846, partly present)]
(1) L-Glutamyl-tRNA(Glu) => (S)-4-Amino-5-oxopentanoate. L-Glutamyl-tRNA(Glu) + NADPH + H+ <=> (S)-4-Amino-5-oxopentanoate + tRNA(Glu) + NADP+ (R04109, EC 1.2.1.70). Catalysed by glutamyl-tRNA reductase: Cmaq_1730.
(2) (S)-4-Amino-5-oxopentanoate => 5-Aminolevulinate. 5-Aminolevulinate <=> (S)-4-Amino-5-oxopentanoate (R02272, EC 5.4.3.8). Catalysed by glutamate-1-semialdehyde 2,1-aminomutase: Cmaq_0284, Cmaq_1413.
(3) 5-Aminolevulinate => Porphobilinogen. 2 5-Aminolevulinate <=> Porphobilinogen + 2 H2O (R00036, EC 4.2.1.24). Catalysed by porphobilinogen synthase: Cmaq_1740.
(4) Porphobilinogen => Hydroxymethylbilane. 4 Porphobilinogen + H2O <=> Hydroxymethylbilane + 4 Ammonia (R00084, EC 2.5.1.61). Catalysed by hydroxymethylbilane synthase: Cmaq_1121.
(5) Hydroxymethylbilane => Uroporphyrinogen III. Hydroxymethylbilane <=> Uroporphyrinogen III + H2O (R03165, EC 4.2.1.75). Catalysed by uroporphyrinogen-III synthase: Cmaq_1901.
(6) Uroporphyrinogen III => Precorrin 2. 2 S-Adenosyl-L-methionine + Uroporphyrinogen III <=> 2 S-Adenosyl-L-homocysteine + Precorrin 2 (R03194, EC 2.1.1.107). Catalysed by uroporphyrin-III C-methyltransferase: Cmaq_1227, Cmaq_1313.
(7) Precorrin 2 => Sirohydrochlorin. Precorrin 2 + NAD+ <=> Sirohydrochlorin + NADH + H+ (R03947, EC 1.3.1.76). Catalysed by precorrin-2 dehydrogenase: Cmaq_1731.
(8) Sirohydrochlorin => Siroheme. Reaction R02864. No gene is listed for this step.

[Cobalamin biosynthesis, cobyrinate a,c-diamide => cobalamin (module M00122, partly present)]
(1) Cob(II)yrinate a,c diamide => Adenosyl cobyrinate a,c diamide. 2 ATP + 2 Cob(II)yrinate a,c diamide + [Reduced NADPH---hemoprotein reductase] <=> 2 Triphosphate + 2 Adenosyl cobyrinate a,c diamide + [Oxidized NADPH---hemoprotein reductase] (R12184, EC 2.5.1.17). Catalysed by cob(I)alamin adenosyltransferase: Cmaq_1872.
(2) Adenosyl cobyrinate a,c diamide => Adenosyl cobyrinate hexaamide. Adenosyl cobyrinate a,c diamide + 4 L-Glutamine + 4 ATP + 4 H2O <=> Adenosyl cobyrinate hexaamide + 4 L-Glutamate + 4 Orthophosphate + 4 ADP (R05225, EC 6.3.5.10). Catalysed by adenosylcobyric acid synthase: Cmaq_0251.
(3) Adenosyl cobyrinate hexaamide => Adenosyl cobinamide. ATP + Adenosyl cobyrinate hexaamide + (R)-1-Aminopropan-2-ol <=> ADP + Orthophosphate + Adenosyl cobinamide (R07302, EC 6.3.1.10). Catalysed by adenosylcobinamide-phosphate synthase: Cmaq_0722.
(4) Adenosyl cobinamide => Adenosyl cobinamide phosphate. Reaction R05221 or R06558. No gene is listed for this step.
- Alternative to steps 3-4: Adenosyl cobyrinate hexaamide => Adenosyl cobinamide phosphate. Adenosyl cobyrinate hexaamide + D-1-Aminopropan-2-ol O-phosphate + ATP <=> Adenosyl cobinamide phosphate + ADP + Orthophosphate (R06529, EC 6.3.1.10). Catalysed by adenosylcobinamide-phosphate synthase: Cmaq_0722.
(5) Adenosyl cobinamide phosphate => Adenosine-GDP-cobinamide. Reaction R05222. No gene is listed for this step.
(6) New starting compound: Dimethylbenzimidazole => N1-(5-Phospho-alpha-D-ribosyl)-5,6-dimethylbenzimidazole. Reaction R04148. No gene is listed for this step.
(7) N1-(5-Phospho-alpha-D-ribosyl)-5,6-dimethylbenzimidazole => alpha-Ribazole. Reaction R04594. No gene is listed for this step.
(8) Adenosine-GDP-cobinamide + alpha-Ribazole => Cobamide coenzyme. Cobamide coenzyme + GMP <=> Adenosine-GDP-cobinamide + alpha-Ribazole (R05223, EC 2.7.8.26). Catalysed by adenosylcobinamide-GDP ribazoletransferase: Cmaq_0513.

[NAD biosynthesis, aspartate => quinolinate => NAD (module M00115, partly present)]
(1) L-Aspartate => Iminoaspartate. L-Aspartate + Oxygen <=> Iminoaspartate + Hydrogen peroxide (R00481, EC 1.4.3.16). Catalysed by L-aspartate oxidase: Cmaq_1793.
(2) Iminoaspartate => Quinolinate. Quinolinate + 2 H2O + Orthophosphate <=> Iminoaspartate + Glycerone phosphate (R04292, EC 2.5.1.72). Catalysed by quinolinate synthase: Cmaq_1792.
(3) Quinolinate => Nicotinate D-ribonucleotide. Nicotinate D-ribonucleotide + Diphosphate + CO2 <=> Quinolinate + 5-Phospho-alpha-D-ribose 1-diphosphate (R03348, EC 2.4.2.19). Catalysed by nicotinate-nucleotide pyrophosphorylase (carboxylating): Cmaq_0224.
(4) Nicotinate D-ribonucleotide => Deamino-NAD+. Reaction R03005. No gene is listed for this step.
(5) Deamino-NAD+ => NAD+. ATP + Deamino-NAD+ + Ammonia <=> AMP + Diphosphate + NAD+ (R00189, EC 6.3.1.5). Catalysed by NAD+ synthase: Cmaq_1108.

[Molybdenum cofactor biosynthesis, GTP => molybdenum cofactor (module M00880, partly present)]
(1) GTP => (8S)-3',8-Cyclo-7,8-dihydroguanosine 5'-triphosphate. GTP + S-Adenosyl-L-methionine + Reduced acceptor <=> (8S)-3',8-Cyclo-7,8-dihydroguanosine 5'-triphosphate + 5'-Deoxyadenosine + L-Methionine + Acceptor (R09394, EC 4.1.99.22). Catalysed by GTP 3',8-cyclase: Cmaq_1669.
(2) (8S)-3',8-Cyclo-7,8-dihydroguanosine 5'-triphosphate => Precursor Z. (8S)-3',8-Cyclo-7,8-dihydroguanosine 5'-triphosphate + H2O <=> Precursor Z + Diphosphate (R11372, EC 4.6.1.17). Catalysed by cyclic pyranopterin monophosphate synthase: Cmaq_0106.
(3) Precursor Z => Molybdopterin. Reaction R09395. No gene is listed for this step.
(4) Molybdopterin => Adenylated molybdopterin. ATP + Molybdopterin <=> Diphosphate + Adenylated molybdopterin (R09726, EC 2.7.7.75). Catalysed by molybdopterin adenylyltransferase: Cmaq_1734.
(5) Adenylated molybdopterin => Molybdoenzyme molybdenum cofactor. Adenylated molybdopterin + Molybdate <=> Molybdoenzyme molybdenum cofactor + AMP + H2O (R09735, EC 2.10.1.1). Catalysed by molybdopterin molybdotransferase: Cmaq_0083, Cmaq_0727, Cmaq_1164.

[Thiamine biosynthesis, archaea, AIR (+ NAD+) => TMP/TPP (module M00896, partly present)]
(1) Glycine + NAD+ => ADP-5-ethyl-4-methylthiazole-2-carboxylate. NAD+ + Glycine + Hydrogen sulfide <=> Nicotinamide + ADP-5-ethyl-4-methylthiazole-2-carboxylate + 3 H2O (R12026, EC 2.4.2.59). Catalysed by sulfide-dependent adenosine diphosphate thiazole synthase: Cmaq_1420.
(2) ADP-5-ethyl-4-methylthiazole-2-carboxylate => 2-(2-Carboxy-4-methylthiazol-5-yl)ethyl phosphate. Reaction R10711. No gene is listed for this step.
(3) New starting compound: Aminoimidazole ribotide => 4-Amino-2-methyl-5-(phosphooxymethyl)pyrimidine. Reaction R03472. No gene is listed for this step.
(4) 4-Amino-2-methyl-5-(phosphooxymethyl)pyrimidine => 4-Amino-5-hydroxymethyl-2-methylpyrimidine diphosphate. ATP + 4-Amino-2-methyl-5-(phosphooxymethyl)pyrimidine <=> ADP + 4-Amino-5-hydroxymethyl-2-methylpyrimidine diphosphate (R04509, EC 2.7.4.7). Catalysed by hydroxymethylpyrimidine kinase / phosphomethylpyrimidine kinase / thiamine-phosphate diphosphorylase: Cmaq_0452.
(5) 4-Amino-5-hydroxymethyl-2-methylpyrimidine diphosphate + 2-(2-Carboxy-4-methylthiazol-5-yl)ethyl phosphate => Thiamin monophosphate. 4-Amino-5-hydroxymethyl-2-methylpyrimidine diphosphate + 2-(2-Carboxy-4-methylthiazol-5-yl)ethyl phosphate <=> Thiamin monophosphate + Diphosphate + CO2 (R10712, EC 2.5.1.3). Catalysed by thiamine-phosphate pyrophosphorylase: Cmaq_0061; hydroxymethylpyrimidine kinase / phosphomethylpyrimidine kinase / thiamine-phosphate diphosphorylase: Cmaq_0452.
(6) Thiamin monophosphate => Thiamin diphosphate. ATP + Thiamin monophosphate <=> ADP + Thiamin diphosphate (R00617, EC 2.7.4.16). Catalysed by thiamine-monophosphate kinase: Cmaq_1646.

[Menaquinone biosynthesis, modified futalosine pathway (module M00931, partly present)]
(1) Chorismate => 3-[(1-Carboxyvinyl)oxy]benzoate. Reaction R10666. No gene is listed for this step.
(2) 3-[(1-Carboxyvinyl)oxy]benzoate => 6-Amino-6-deoxyfutalosine. S-Adenosyl-L-methionine + 3-[(1-Carboxyvinyl)oxy]benzoate + H2O <=> 6-Amino-6-deoxyfutalosine + L-Methionine + HCO3- (R10667, EC 2.5.1.120). Catalysed by aminodeoxyfutalosine synthase: Cmaq_1417.
(3) 6-Amino-6-deoxyfutalosine => Dehypoxanthine futalosine. Reaction R10668. No gene is listed for this step.
(4) Dehypoxanthine futalosine => Cyclic dehypoxanthine futalosine. Dehypoxanthine futalosine + S-Adenosyl-L-methionine <=> Cyclic dehypoxanthine futalosine + 5'-Deoxyadenosine + L-Methionine (R08588, EC 1.21.98.1). Catalysed by cyclic dehypoxanthinyl futalosine synthase: Cmaq_1416.
(5) Cyclic dehypoxanthine futalosine => 1,4-Dihydroxy-6-naphthoate. Cyclic dehypoxanthine futalosine <=> 1,4-Dihydroxy-6-naphthoate + Glycerone (R08589, EC 4.1.99.29). Catalysed by 5,8-dihydroxy-2-naphthoate synthase: Cmaq_1608.

[Heme biosynthesis, archaea, siroheme => heme (module M00847, partly present)]
(1) Siroheme => 12,18-Didecarboxysiroheme. Reaction R12000. No gene is listed for this step.
(2) 12,18-Didecarboxysiroheme <=> Fe-coproporphyrin III (R12001). Catalysed by Fe-coproporphyrin III synthase: Cmaq_1347.
(3) Fe-coproporphyrin III => Heme. Fe-coproporphyrin III + 2 S-Adenosyl-L-methionine <=> Heme + 2 CO2 + 2 5'-Deoxyadenosine + 2 L-Methionine (R12002, EC 1.3.98.6). Catalysed by AdoMet-dependent heme synthase: Cmaq_1900.

[Further reactions]
- Cobyrinate => Cob(II)yrinate a,c diamide. Cobyrinate + 2 L-Glutamine + 2 ATP + 2 H2O <=> Cob(II)yrinate a,c diamide + 2 L-Glutamate + 2 ADP + 2 Orthophosphate (R05815, EC 6.3.5.11). Catalysed by cobyrinic acid a,c-diamide synthase: Cmaq_1228.
- Hydrogenobyrinate => Hydrogenobyrinate a,c diamide. Hydrogenobyrinate + 2 L-Glutamine + 2 ATP + 2 H2O <=> Hydrogenobyrinate a,c diamide + 2 Orthophosphate + 2 L-Glutamate + 2 ADP (R05224, EC 6.3.5.9). Catalysed by cobyrinic acid a,c-diamide synthase: Cmaq_1228.
- L-Glutamate => L-Glutamyl-tRNA(Glu). tRNA(Glu) + L-Glutamate + ATP <=> L-Glutamyl-tRNA(Glu) + Diphosphate + AMP (R05578, EC 6.1.1.17). Catalysed by glutamyl-tRNA synthetase: Cmaq_1533.
- 3-Ketoglutaryl-[acp] methyl ester => 3-Hydroxyglutaryl-[acp] methyl ester. 3-Ketoglutaryl-[acp] methyl ester + NADPH + H+ <=> 3-Hydroxyglutaryl-[acp] methyl ester + NADP+ (R10116, EC 1.1.1.100). Catalysed by 3-oxoacyl-[acyl-carrier protein] reductase: Cmaq_0839, Cmaq_1385.
- 3-Ketopimeloyl-[acp] methyl ester => 3-Hydroxypimeloyl-[acp] methyl ester. 3-Ketopimeloyl-[acp] methyl ester + NADPH + H+ <=> 3-Hydroxypimeloyl-[acp] methyl ester + NADP+ (R10120, EC 1.1.1.100). Catalysed by 3-oxoacyl-[acyl-carrier protein] reductase: Cmaq_0839, Cmaq_1385.
- Adenylyl-[sulfur-carrier protein] => Thiocarboxy-[sulfur-carrier protein]. [Enzyme]-S-sulfanylcysteine + Adenylyl-[sulfur-carrier protein] + Reduced acceptor <=> AMP + Thiocarboxy-[sulfur-carrier protein] + [Enzyme]-cysteine + Acceptor (R07461, EC 2.8.1.4). Catalysed by tRNA uracil 4-sulfurtransferase: Cmaq_0014.
- 1,4-Dihydroxy-2-naphthoate + all-trans-Polyprenyl diphosphate => Demethylmenaquinol. all-trans-Polyprenyl diphosphate + 1,4-Dihydroxy-2-naphthoate <=> Demethylmenaquinol + Diphosphate + CO2 (R10757, EC 2.5.1.74). Catalysed by 1,4-dihydroxy-2-naphthoate polyprenyltransferase: Cmaq_1237.
- Demethylmenaquinol => Menaquinol. Demethylmenaquinol + S-Adenosyl-L-methionine <=> Menaquinol + S-Adenosyl-L-homocysteine (R09736, EC 2.1.1.163). Catalysed by demethylmenaquinone methyltransferase / 2-methoxy-6-polyprenyl-1,4-benzoquinol methylase: Cmaq_0921.
- 4-Hydroxy-3-polyprenylbenzoate => 2-Polyprenylphenol. 2-Polyprenylphenol + CO2 <=> 4-Hydroxy-3-polyprenylbenzoate (R04985, EC 4.1.1.98). Catalysed by 4-hydroxy-3-polyprenylbenzoate decarboxylase: Cmaq_1236; flavin prenyltransferase: Cmaq_0743.
- 2-Methoxy-6-all-trans-polyprenyl-1,4-benzoquinol => 5-Methoxy-2-methyl-3-(all-trans-polyprenyl)benzene-1,4-diol. S-Adenosyl-L-methionine + 2-Methoxy-6-all-trans-polyprenyl-1,4-benzoquinol <=> S-Adenosyl-L-homocysteine + 5-Methoxy-2-methyl-3-(all-trans-polyprenyl)benzene-1,4-diol (R09737, EC 2.1.1.201). Catalysed by demethylmenaquinone methyltransferase / 2-methoxy-6-polyprenyl-1,4-benzoquinol methylase: Cmaq_0921.
- 2,5-Diamino-6-(5-phospho-D-ribosylamino)pyrimidin-4(3H)-one => 2,5-Diamino-6-(5-phospho-D-ribitylamino)pyrimidin-4(3H)-one. 2,5-Diamino-6-(5-phospho-D-ribosylamino)pyrimidin-4(3H)-one + NADH + H+ <=> 2,5-Diamino-6-(5-phospho-D-ribitylamino)pyrimidin-4(3H)-one + NAD+ (R09375, EC 1.1.1.302). Catalysed by 2,5-diamino-6-(ribosylamino)-4(3H)-pyrimidinone 5'-phosphate reductase: Cmaq_1962.
- 2,5-Diamino-6-(5-phospho-D-ribosylamino)pyrimidin-4(3H)-one => 2,5-Diamino-6-(5-phospho-D-ribitylamino)pyrimidin-4(3H)-one. 2,5-Diamino-6-(5-phospho-D-ribosylamino)pyrimidin-4(3H)-one + NADPH + H+ <=> 2,5-Diamino-6-(5-phospho-D-ribitylamino)pyrimidin-4(3H)-one + NADP+ (R09376, EC 1.1.1.302). Catalysed by 2,5-diamino-6-(ribosylamino)-4(3H)-pyrimidinone 5'-phosphate reductase: Cmaq_1962.
- D-Mannose 1-phosphate => GDP-mannose. GTP + D-Mannose 1-phosphate <=> Diphosphate + GDP-mannose (R00885, EC 2.7.7.13). Catalysed by mannose-1-phosphate guanylyltransferase: Cmaq_0561.
- 6-(Hydroxymethyl)-7,8-dihydropterin => Dihydropteroate. 6-(Hydroxymethyl)-7,8-dihydropterin + 4-Aminobenzoate <=> Dihydropteroate + H2O (R03066, EC 2.5.1.15). Catalysed by dihydropteroate synthase: Cmaq_0184.
- 6-Hydroxymethyl-7,8-dihydropterin diphosphate => Dihydropteroate. 6-Hydroxymethyl-7,8-dihydropterin diphosphate + 4-Aminobenzoate <=> Diphosphate + Dihydropteroate (R03067, EC 2.5.1.15). Catalysed by dihydropteroate synthase: Cmaq_0184.
- beta-D-Glucuronoside => D-Glucuronate. H2O + beta-D-Glucuronoside <=> D-Glucuronate + Alcohol (R01478, EC 3.2.1.31). Catalysed by beta-glucuronidase: Cmaq_1386.
- Tetrahydrofolate => 5,10-Methylenetetrahydrofolate. 5,10-Methylenetetrahydrofolate + Glycine + H2O <=> Tetrahydrofolate + L-Serine (R00945, EC 2.1.2.1). Catalysed by glycine hydroxymethyltransferase: Cmaq_0346.
- D-Ribose 5-phosphate + D-Glyceraldehyde 3-phosphate + L-Glutamine => Pyridoxal phosphate. D-Ribose 5-phosphate + D-Glyceraldehyde 3-phosphate + L-Glutamine <=> Pyridoxal phosphate + L-Glutamate + 3 H2O + Orthophosphate (R10089, EC 4.3.3.6). Catalysed by pyridoxal 5'-phosphate synthase pdxS subunit: Cmaq_1788; pyridoxal 5'-phosphate synthase pdxT subunit: Cmaq_1787.
- Heme => Heme O. Heme + H2O + trans,trans-Farnesyl diphosphate <=> Heme O + Diphosphate (R07411, EC 2.5.1.141). Catalysed by heme o synthase: Cmaq_0520.
- GTP => 7,8-Dihydroneopterin 3'-triphosphate. GTP + H2O <=> 7,8-Dihydroneopterin 3'-triphosphate + Formate (R00424, EC 3.5.4.16). Catalysed by GTP cyclohydrolase IA: Cmaq_0521.
- 4-Methyl-5-(2-phosphooxyethyl)thiazole + 4-Amino-5-hydroxymethyl-2-methylpyrimidine diphosphate => Thiamin monophosphate. 4-Amino-5-hydroxymethyl-2-methylpyrimidine diphosphate + 4-Methyl-5-(2-phosphooxyethyl)thiazole <=> Diphosphate + Thiamin monophosphate (R03223, EC 2.5.1.3). Catalysed by thiamine-phosphate pyrophosphorylase: Cmaq_0061; hydroxymethylpyrimidine kinase / phosphomethylpyrimidine kinase / thiamine-phosphate diphosphorylase: Cmaq_0452.
- NAD+ => NADP+. ATP + NAD+ <=> ADP + NADP+ (R00104, EC 2.7.1.23). Catalysed by NAD+ kinase: Cmaq_0436, Cmaq_1331.
- 6-Hydroxymethyl-7,8-dihydropterin diphosphate => N-[(7,8-Dihydropterin-6-yl)methyl]-4-(beta-D-ribofuranosyl)aniline 5'-phosphate. 6-Hydroxymethyl-7,8-dihydropterin diphosphate + 4-(beta-D-Ribofuranosyl)aniline 5'-phosphate <=> N-[(7,8-Dihydropterin-6-yl)methyl]-4-(beta-D-ribofuranosyl)aniline 5'-phosphate + Diphosphate (R10339, EC 2.5.1.105). Catalysed by 7,8-dihydropterin-6-yl-methyl-4-(beta-D-ribofuranosyl)aminobenzene 5'-phosphate synthase: Cmaq_0970.
- Thiamine => 5-(2-Hydroxyethyl)-4-methylthiazole + 4-Amino-5-hydroxymethyl-2-methylpyrimidine. Thiamine + H2O <=> 4-Amino-5-hydroxymethyl-2-methylpyrimidine + 5-(2-Hydroxyethyl)-4-methylthiazole + H+ (R02133, EC 3.5.99.2). Catalysed by thiaminase (transcriptional activator TenA): Cmaq_0480.
- 4-Amino-5-hydroxymethyl-2-methylpyrimidine => 4-Amino-2-methyl-5-(phosphooxymethyl)pyrimidine. ATP + 4-Amino-5-hydroxymethyl-2-methylpyrimidine <=> ADP + 4-Amino-2-methyl-5-(phosphooxymethyl)pyrimidine (R03471, EC 2.7.1.49). Catalysed by hydroxymethylpyrimidine kinase / phosphomethylpyrimidine kinase / thiamine-phosphate diphosphorylase: Cmaq_0452.
- 5-(2-Hydroxyethyl)-4-methylthiazole => 4-Methyl-5-(2-phosphooxyethyl)thiazole. ATP + 5-(2-Hydroxyethyl)-4-methylthiazole <=> ADP + 4-Methyl-5-(2-phosphooxyethyl)thiazole (R04448, EC 2.7.1.50). Catalysed by hydroxyethylthiazole kinase: Cmaq_0062.
- Enzyme N6-(dihydrolipoyl)lysine <=> Enzyme N6-(lipoyl)lysine. Enzyme N6-(dihydrolipoyl)lysine + NAD+ <=> Enzyme N6-(lipoyl)lysine + NADH + H+ (R07618, EC 1.8.1.4). Catalysed by dihydrolipoyl dehydrogenase: Cmaq_0249.
- L-Methionine => S-Adenosyl-L-methionine. Orthophosphate + Diphosphate + S-Adenosyl-L-methionine <=> ATP + L-Methionine + H2O (R00177, EC 2.5.1.6). Catalysed by S-adenosylmethionine synthetase: Cmaq_0865.
- Nicotinate => Nicotinate D-ribonucleotide. Nicotinate D-ribonucleotide + Diphosphate + ADP + Orthophosphate <=> Nicotinate + 5-Phospho-alpha-D-ribose 1-diphosphate + ATP + H2O + H+ (R01724, EC 6.3.4.21). Catalysed by nicotinate phosphoribosyltransferase: Cmaq_0933.
- Cob(I)alamin => Cobamide coenzyme. ATP + Cob(I)alamin <=> Triphosphate + Cobamide coenzyme (R01492, EC 2.5.1.17). Catalysed by cob(I)alamin adenosyltransferase: Cmaq_1872.
- Biopterin => Tetrahydrobiopterin. Tetrahydrobiopterin + 2 NADP+ <=> Biopterin + 2 NADPH + 2 H+ (R01812, EC 1.5.1.33). Catalysed by pteridine reductase: Cmaq_0518.
- Biopterin => 7,8-Dihydrobiopterin. 7,8-Dihydrobiopterin + NADP+ <=> Biopterin + NADPH + H+ (R12644, EC 1.5.1.33). Catalysed by pteridine reductase: Cmaq_0518.
- 7,8-Dihydrobiopterin => Tetrahydrobiopterin. Tetrahydrobiopterin + NADP+ <=> 7,8-Dihydrobiopterin + NADPH + H+ (R11765, EC 1.5.1.33). Catalysed by pteridine reductase: Cmaq_0518.

[Modules complete in this genome]
- Adenine ribonucleotide biosynthesis, IMP => ADP,ATP (M00049)
- De novo pyrimidine biosynthesis, glutamine (+ PRPP) => UMP (M00051)
- Pyrimidine ribonucleotide biosynthesis, UMP => UDP/UTP,CDP/CTP (M00052)
- Coenzyme A biosynthesis, archaea, 2-oxoisovalerate => 4-phosphopantoate => CoA (M00914)
- Pyridoxal phosphate biosynthesis, R5P + glyceraldehyde-3P + glutamine => pyridoxal-P (M00916)
